EMBL GEMs Neorickettsia sennetsu str Miyayama: Folate Metabolism
Organism: Neorickettsia sennetsu str Miyayama
8 reactions and 3 genes.
The model file names no subsystems; reactions are grouped by the subsystem or pathway that their identifiers have in BiGG, VMH, KEGG or MetaCyc, so a group may be only a fragment of its pathway.

1. Alkaline phosphatase  Dihydroneopterin, EC 3.1.3.1
   2-Amino-4-hydroxy-6-(erythro-1,2,3-trihydroxypropyl)dihydropteridine triphosphate + 3 H2O → Dihydroneopterin + 2 H+ + 3 Phosphate  (cytosol)

2. Formate-tetrahydrofolate ligase, EC 6.3.4.3
   ATP + Formate + 5,6,7,8-Tetrahydrofolate → 10-Formyltetrahydrofolate + ADP + Phosphate  (cytosol)

3. Methenyltetrahydrofolate cyclohydrolase, EC 3.5.4.9
   H2O + 5,10-Methenyltetrahydrofolate ⇌ 10-Formyltetrahydrofolate + H+  (cytosol)
   Genes: WP_011452199.1

4. Glycolaldehyde dehydrogenase, EC 1.2.1.21
   Glycolaldehyde + H2O + NAD+ → Glycolate + 2 H+ + NADH  (cytosol)

5. 2-amino-4-hydroxy-6-hydroxymethyldihydropteridine diphosphokinase
   ATP + 2 Amino 4 hydroxy 6 hydroxymethyl 7 8 dihydropteridine → AMP + H+ + 2 Amino 4 hydroxy 6 hydroxymethyl 7 8 dihydropteridine diphosphate  (cytosol)
   Genes: WP_011451876.1

6. Dihydropteroate synthase, EC 2.5.1.15
   4-Aminobenzoate + 2 Amino 4 hydroxy 6 hydroxymethyl 7 8 dihydropteridine diphosphate → Dihydropteroate + Diphosphate  (cytosol)
   Genes: WP_011451876.1 or WP_049821601.1

7. Methylenetetrahydrofolate dehydrogenase (NADP), EC 1.5.1.5
   5,10-Methylenetetrahydrofolate + NADP+ ⇌ 5,10-Methenyltetrahydrofolate + NADPH  (cytosol)
   Genes: WP_011452199.1

8. Methylenetetrahydrofolate dehydrogenase  NAD, EC 1.5.1.15
   5,10-Methylenetetrahydrofolate + NAD+ → 5,10-Methenyltetrahydrofolate + NADH  (cytosol)